# De Novo Triacylglycerol Biosynthesis TG(22:6(4Z,7Z,10Z,13Z,16Z,19Z)/24:0/24:0) (SMP0092418, PW093439)

Organism: Rattus norvegicus
Category: Metabolic

## Reactions
1. NADH + Dihydroxyacetone phosphate + Hydrogen Ion => NAD + Glycerol 3-phosphate; enzyme: Glycerol-3-phosphate dehydrogenase [NAD(+)], cytoplasmic (Gpd1l)
2. Docosahexaenoyl-CoA + Glycerol 3-phosphate => Coenzyme A + LPA(22:6(4Z,7Z,10Z,13Z,16Z,19Z)/0:0); enzyme: Glycerol-3-phosphate acyltransferase 2, mitochondrial (Gpat2)
3. Transport: LPA(22:6(4Z,7Z,10Z,13Z,16Z,19Z)/0:0) [Mitochondrial Outer Membrane] => LPA(22:6(4Z,7Z,10Z,13Z,16Z,19Z)/0:0) [Endoplasmic Reticulum Membrane]
4. Tetracosanoyl-CoA + LPA(22:6(4Z,7Z,10Z,13Z,16Z,19Z)/0:0) => Coenzyme A + PA(22:6(4Z,7Z,10Z,13Z,16Z,19Z)/24:0); enzyme: 1-acylglycerol-3-phosphate O-acyltransferase 1
5. Water + PA(22:6(4Z,7Z,10Z,13Z,16Z,19Z)/24:0) => DG(22:6(4Z,7Z,10Z,13Z,16Z,19Z)/24:0/0:0) + Phosphate; enzyme: Lipin 2
6. Tetracosanoyl-CoA + DG(22:6(4Z,7Z,10Z,13Z,16Z,19Z)/24:0/0:0) => Coenzyme A + TG(22:6(4Z,7Z,10Z,13Z,16Z,19Z)/24:0/24:0); enzyme: Diacylglycerol O-acyltransferase (Dgat1)

## Linked pathways
Glycolysis via Dihydroxyacetone phosphate

## Proteins
Glycerol-3-phosphate dehydrogenase [NAD(+)] (Gpd1l, D3ZAP9); Glycerol-3-phosphate acyltransferase 2, mitochondrial (Gpat2, D3ZI76); 1-acylglycerol-3-phosphate O-acyltransferase 1; Lipin 2; Diacylglycerol O-acyltransferase 1 (Dgat1, Q9ERM3)

## Metabolites
Coenzyme A; DG(22:6(4Z,7Z,10Z,13Z,16Z,19Z)/24:0/0:0); Dihydroxyacetone phosphate; Docosahexaenoyl-CoA; Glycerol 3-phosphate; Hydrogen Ion; LPA(22:6(4Z,7Z,10Z,13Z,16Z,19Z)/0:0); NAD; NADH; PA(22:6(4Z,7Z,10Z,13Z,16Z,19Z)/24:0); Phosphate; TG(22:6(4Z,7Z,10Z,13Z,16Z,19Z)/24:0/24:0); Tetracosanoyl-CoA; Water

## Description
A triglyceride (TG, triacylglycerol, TAG, or triacylglyceride) is an ester derived from glycerol and three fatty acids. Triglycerides are the main constituents of body fat in humans and other animals, as well as vegetable fat. They are also present in the blood to enable the bidirectional transference of adipose fat and blood glucose from the liver, and are a major component of human skin oils (Wikipedia). De novo biosynthesis of triglycerides is also known as the phosphatidic acid pathway, and it is mainly associated with the liver and adipose tissue. All membrane-localized enzymes are coloured dark green in the image. First, dihydroxyacetone phosphate (or glycerone phosphate) from glycolysis is used by the cytosolic enzyme glycerol-3-phosphate dehydrogenase [NAD(+)] to synthesize sn-glycerol 3-phosphate. Second, the mitochondrial outer membrane enzyme glycerol-3-phosphate acyltransferase esterifies an acyl-group to the sn-1 position of sn-glycerol 3-phosphate to form 1-acyl-sn-glycerol 3-phosphate (lysophosphatidic acid or LPA). The next three steps are localized to the endoplasmic reticulum membrane. The enzyme 1-acyl-sn-glycerol-3-phosphate acyltransferase converts LPA into phosphatidic acid (1,2-diacyl-sn-glycerol 3-phosphate) by esterifying an acyl-group to the sn-2 position of the glycerol backbone. Next, magnesium-dependent phosphatidate phosphatase catalyzes the conversion of phosphatidic acid into diacylglycerol. Last, the enzyme diacylglycerol O-acyltransferase synthesizes triacylglycerol from diacylglycerol and a fatty acyl-CoA.